Peptidoglycan biosynthesis - Caulobacter sp. ErkDOM-YI
KEGG pathway caue00550
Organism: Caulobacter sp. ErkDOM-YI (Prokaryotes > Bacteria > Alphaproteobacteria > Caulobacter)
Genes are placed on KEGG's reference pathway by orthology. The organism may not use every step.
Only part of this genome's gene assignments is listed here.
Class: Metabolism > Glycan biosynthesis and metabolism

Peptidoglycan is a macromolecule made of long aminosugar strands cross-linked by short peptides. It forms the cell wall in bacteria surrounding the cytoplasmic membrane. The glycan strands are typically comprised of repeating N-acetylglucosamine (GlcNAc) and N-acetylmuramic acid (MurNAc) disaccharides. Each MurNAc is linked to a peptide of three to five amino acid residues. Disaccharide subunits are first assembled on the cytoplasmic side of the bacterial membrane on a polyisoprenoid anchor (lipid I and II). Polymerization of disaccharide subunits by transglycosylases and cross-linking of glycan strands by transpeptidases occur on the other side of the membrane. Bacterial cell wall biosynthesis inhibitors form a major class of antibiotics.

## Reactions
- UDP-N-acetyl-alpha-D-glucosamine => UDP-N-acetyl-3-(1-carboxyvinyl)-D-glucosamine. Phosphoenolpyruvate + UDP-N-acetyl-alpha-D-glucosamine <=> UDP-N-acetyl-3-(1-carboxyvinyl)-D-glucosamine + Orthophosphate (R00660, EC 2.5.1.7). Catalysed by UDP-N-acetylglucosamine 1-carboxyvinyltransferase: murA (ACN2C6_10975).

## Other genes on the map
- pbpC (ACN2C6_18725): penicillin-binding protein 1C [K05367; EC 2.4.99.28]
- mrdA (ACN2C6_05900): penicillin-binding protein 2 [K05515; EC 3.4.16.4]
- rodA (ACN2C6_05905): peptidoglycan glycosyltransferase [K05837; EC 2.4.99.28]
